One subsystem of Gut microbiome atlas model msp_1331, a genome-scale metabolic model of Hafnia paralvei (metagenomic species pangenome msp_1331): 3 reactions.
The model file names no subsystems; reactions are grouped by the subsystem or pathway that their identifiers have in BiGG, VMH, KEGG or MetaCyc, so a group may be only a fragment of its pathway.

reaction | equation | compartment | EC | gene rule | PMID
D-threo-2,4-diaminopentanoate:NADP+ oxidoreductase(phosphorylating) | H2O + NADP + 2,4-Diaminopentanoate <-> NADPH + NH3 + H+ + 2-Amino-4-oxopentanoate | cytosol | 1.2.1.12, 1.4.1.12 | - | -
D-Ornithine:2-oxoglutarate aminotransferase | D-Ornithine + 2-Oxo acid <-> H+ + 2-Oxo-5-aminovalerate + D-Amino acid | cytosol | 2.6.1.21 | - | -
D-Arginine:2-oxoglutarate aminotransferase | D-Arginine + 2-Oxo acid <-> H+ + 2-Oxo-5-guanidinopentanoate + D-Amino acid | cytosol | 2.6.1.21 | - | -

Subsystem: D-Arginine and D-ornithine metabolism